One subsystem of Model Exported from COBRA Toolbox (hongzhonglu/yeast_GEM_multi_omics_analysis), a genome-scale metabolic model of Saccharomyces cerevisiae S288C: 9 reactions and 7 genes.

1. 4-amino-4-deoxychorismate synthase
   chorismate + L-glutamine => 4-amino-4-deoxychorismate + L-glutamate  (cytoplasm)
   Genes: ABZ1 [YNR033W]

2. 4-aminobenzoate synthase
   4-amino-4-deoxychorismate => 4-aminobenzoate + H+ + pyruvate  (cytoplasm)
   Genes: ABZ2 [YMR289W]

3. dihydrofolate synthase
   7,8-dihydropteroate + ATP + L-glutamate => ADP + dihydrofolic acid + H+ + phosphate  (cytoplasm)
   Genes: FOL3 [YMR113W]
   Note: MetaNetX ID curated (PR #220)

4. dihydrofolate reductase
   dihydrofolic acid + H+ + NADPH => NADP(+) + THF  (cytoplasm)
   Genes: DFR1 [YOR236W]

5. dihydroneopterin aldolase
   7,8-dihydroneopterin => 2-amino-6-(hydroxymethyl)-7,8-dihydropteridin-4-ol + glycolaldehyde  (cytoplasm)
   Genes: FOL1 [YNL256W]

6. dihydropteroate synthase
   2-amino-6-(hydroxymethyl)-7,8-dihydropteridin-4-ol + 4-aminobenzoate => 7,8-dihydropteroate + H2O  (cytoplasm)
   Genes: FOL1 [YNL256W]
   Note: MetaNetX ID curated (PR #220)

7. GTP cyclohydrolase I
   GTP + H2O => 7,8-dihydroneopterin 3'-triphosphate + formate + H+  (cytoplasm)
   Genes: FOL2 [YGR267C]

8. dihydroneopterin triphosphate pyrophosphatase
   7,8-dihydroneopterin 3'-triphosphate + H2O => 7,8-dihydroneopterin 3'-phosphate + diphosphate + H+  (cytoplasm)

9. dihydroneopterin monophosphate dephosphorylase
   7,8-dihydroneopterin 3'-phosphate + H2O => 7,8-dihydroneopterin + phosphate  (cytoplasm)
   Genes: GET3 [YDL100C]
   Note: MetaNetX ID curated (PR #220)

Genes: ABZ1, ABZ2, DFR1, FOL3, FOL1, GET3, FOL2

Subsystem: Folate biosynthesis